One subsystem of Tepidimicrobiaceae_MAG_01_testmultiplegenomes (TheMEMOLab/SalmonMicrobialGenomeAtlas_SMGA), a genome-scale metabolic model of an organism or community that the file does not name: 9 reactions and 7 genes.
The model file names no subsystems; reactions are grouped by the subsystem or pathway that their identifiers have in BiGG, VMH, KEGG or MetaCyc, so a group may be only a fragment of its pathway.

1. Phosphoenolpyruvate D erythrose 4 phosphate C 1 carboxyvinyltransferase phosphate hydrolysing 2 carboxy 2 oxoethyl forming, EC 2.5.1.54, 4.1.2.15
   H2O + Phosphoenolpyruvate + D-Erythrose 4-phosphate => Phosphate + 2-Dehydro-3-deoxy-D-arabino-heptonate 7-phosphate  (cytosol)
   Genes: Tepidimicrobiaceae_MAG_01__testmultiplegenomes.RAST.CDS.1690

2. 2 Dehydro 3 deoxy D arabino heptonate 7 phosphate phosphate lyase cyclyzing, EC 4.2.3.4
   2-Dehydro-3-deoxy-D-arabino-heptonate 7-phosphate => Phosphate + 3-Dehydroquinate  (cytosol)
   Genes: Tepidimicrobiaceae_MAG_01__testmultiplegenomes.RAST.CDS.1009

3. 3 Dehydroquinate hydro lyase, EC 4.2.1.10
   3-Dehydroquinate => H2O + 3-Dehydroshikimate  (cytosol)
   Genes: Tepidimicrobiaceae_MAG_01__testmultiplegenomes.RAST.CDS.1478

4. Shikimate NADP plus 3 oxidoreductase, EC 1.1.1.25, 1.1.1.282
   H+ + NADPH + 3-Dehydroshikimate => NADP+ + Shikimate  (cytosol)
   Genes: unknown gene

5. ATP shikimate 3 phosphotransferase, EC 2.7.1.71
   ATP + Shikimate => H+ + ADP + Shikimate 5-phosphate  (cytosol)
   Genes: Tepidimicrobiaceae_MAG_01__testmultiplegenomes.RAST.CDS.1479

6. Phosphoenolpyruvate 3 phosphoshikimate 5 O 1 carboxyvinyl transferase, EC 2.5.1.19
   Phosphoenolpyruvate + Shikimate 5-phosphate <=> Phosphate + 5-O-(1-Carboxyvinyl)-3-phosphoshikimate  (cytosol)
   Genes: Tepidimicrobiaceae_MAG_01__testmultiplegenomes.RAST.CDS.1010

7. 5 O 1 Carboxyvinyl 3 phosphoshikimate phosphate lyase chorismate forming, EC 4.2.3.5
   5-O-(1-Carboxyvinyl)-3-phosphoshikimate => Phosphate + Chorismate  (cytosol)
   Genes: Tepidimicrobiaceae_MAG_01__testmultiplegenomes.RAST.CDS.1008

8. Chorismate pyruvatemutase, EC 5.4.99.5
   Chorismate => Prephenate  (cytosol)
   Genes: Tepidimicrobiaceae_MAG_01__testmultiplegenomes.RAST.CDS.1428

9. Prephenate NAD plus oxidoreductasedecarboxylating, EC 1.3.1.12
   NAD+ + Prephenate => NADH + CO2 + 3-(4-Hydroxyphenyl)pyruvate  (cytosol)
   Genes: Tepidimicrobiaceae_MAG_01__testmultiplegenomes.RAST.CDS.1010

Subsystem: Phenylalanine, tyrosine and tryptophan biosynthesis